One subsystem of AGORA 1.03 Streptococcus peroris ATCC 700780, a genome-scale metabolic model of Streptococcus peroris ATCC 700780: 11 reactions and 8 genes.

1. 5-Hydroxy-L-Tryptophan Decarboxy-Lyase, EC 4.1.1.28
   5-hydroxy-L-tryptophan + H+ -> CO2 + serotonin(1+)  (cytosol)
   Genes: g.3605.peg.296

2. 5-Hydroxykynurenamine Decarboxy-Lyase, EC 4.1.1.28
   5-hydroxykynurenine + H+ -> 5-Hydroxykynurenamine + CO2  (cytosol)
   Genes: g.3605.peg.296

3. anthranilate synthase, EC 4.1.3.27
   chorismate + L-glutamine -> anthranilate + L-glutamate(1-) + H+ + pyruvate  (cytosol)
   Genes: 888746.3.peg.439 or 888746.3.peg.440

4. anthranilate phosphoribosyltransferase, EC 2.4.2.18
   anthranilate + 5-Phospho-alpha-D-ribose 1-diphosphate -> Diphosphate + N-(5-Phospho-D-ribosyl)anthranilate  (cytosol)
   Genes: 888746.3.peg.438

5. phosphoribosylanthranilate isomerase, EC 5.3.1.24
   N-(5-Phospho-D-ribosyl)anthranilate <-> 1-(2-Carboxyphenylamino)-1-deoxy-D-ribulose 5-phosphate  (cytosol)
   Genes: 888746.3.peg.436

6. indole-3-glycerol-phosphate synthase, EC 4.1.1.48
   1-(2-Carboxyphenylamino)-1-deoxy-D-ribulose 5-phosphate + H+ -> C-(3-Indolyl)-glycerol 3-phosphate + CO2 + H2O  (cytosol)
   Genes: 888746.3.peg.437

7. tryptophan synthase (indoleglycerol phosphate), EC 4.2.1.20
   C-(3-Indolyl)-glycerol 3-phosphate + L-serine -> Glyceraldehyde 3-phosphate + H2O + L-tryptophan  (cytosol)
   Genes: 888746.3.peg.434 or 888746.3.peg.435

8. L-Tryptophan Decarboxy-Lyase, EC 4.1.1.28
   H+ + L-tryptophan -> CO2 + tryptaminium  (cytosol)
   Genes: g.3605.peg.296

9. tryptophan synthase (indoleglycerol phosphate), EC 4.1.2.8, 4.2.1.20
   C-(3-Indolyl)-glycerol 3-phosphate -> Glyceraldehyde 3-phosphate + Indole  (cytosol)
   Genes: 888746.3.peg.434 or 888746.3.peg.435

10. tryptophan synthase (indole), EC 4.2.1.122, 4.2.1.20
   Indole + L-serine -> H2O + L-tryptophan  (cytosol)
   Genes: 888746.3.peg.434 or 888746.3.peg.435

11. anthranilate synthase 2, EC 4.1.3.27
   chorismate + Ammonium -> anthranilate + H2O + H+ + pyruvate  (cytosol)
   Genes: 888746.3.peg.439 or 888746.3.peg.440

Genes: g.3605.peg.296, 888746.3.peg.438, 888746.3.peg.439, 888746.3.peg.440, 888746.3.peg.437, 888746.3.peg.436, 888746.3.peg.434, 888746.3.peg.435

Subsystem: Tryptophan metabolism